D-galactonate degradation in Klebsiella oxytoca
Subsystem of Klebsiella_oxytoca_Metacyc (JunGeng/Microbiota-D3), a genome-scale metabolic model of Klebsiella oxytoca. It holds 3 reactions and 6 genes.

1. D-galactonate dehydratase (GALACTONDEHYDRAT-RXN), EC 4.2.1.140, 4.2.1.6
   D-galactonate → 2-dehydro-3-deoxy-D-galactonate + H2O  (system)
   Genes: WP_004851257.1 or WP_032751806.1 or WP_047723011.1

2. 2-dehydro-3-deoxygalactonokinase (DEHYDDEOXGALACTKIN-RXN), EC 2.7.1.178, 2.7.1.58
   2-dehydro-3-deoxy-D-galactonate + ATP → ADP + 2-dehydro-3-deoxy-D-galactonate 6-phosphate + H+  (system)
   Genes: WP_025107561.1 or WP_047724584.1

3. 2-dehydro-3-deoxy-6-phosphogalactonate aldolase (DEHYDDEOXPHOSGALACT-ALDOL-RXN), EC 4.1.2.55, 4.1.2.21
   2-dehydro-3-deoxy-D-galactonate 6-phosphate ⇌ D-glyceraldehyde 3-phosphate + pyruvate  (system)
   Genes: WP_032747798.1

Genes: WP_004851257.1, WP_032751806.1, WP_047723011.1, WP_032747798.1, WP_025107561.1, WP_047724584.1